AGORA2 Blautia torques ERR2230104: Glutathione metabolism
Organism: Blautia torques ERR2230104
4 reactions and 2 genes.

1. Alanyl Aminopeptidase (Cys-Gly), EC 3.4.11.1, 3.4.11.2, 3.4.11.23, 3.4.13.-, 3.4.13.18
   L-cysteinylglycine + Water → L-cysteine + Glycine  (cytosol)
   Genes: ERR2230104.contigs.RAST.CDS.17 or ERR2230104.contigs.RAST.CDS.1299

2. Gamma-Glutamylcysteine Synthetase, EC 6.3.2.2
   ATP + L-cysteine + L-glutamate → ADP + gamma-L-Glutamyl-L-cysteine + proton + hydrogenphosphate  (cytosol)

3. Glutathione Synthetase, EC 6.3.2.3
   ATP + gamma-L-Glutamyl-L-cysteine + Glycine → ADP + Reduced glutathione + proton + hydrogenphosphate  (cytosol)

4. Gamma-glutamyltransferase, EC 2.3.2.2
   L-cysteinylglycine + L-glutamate → Reduced glutathione + Water  (cytosol)